Folate biosynthesis - Chlamydia trachomatis L2b/Ams5
KEGG pathway ctlz00790
Organism: Chlamydia trachomatis L2b/Ams5 (Prokaryotes > Bacteria > Chlamydiota > Chlamydia)
The steps and any description are KEGG's general ones. This genome's genes are matched to them by orthology.
Class: Metabolism > Metabolism of cofactors and vitamins

## Tetrahydrofolate biosynthesis, mediated by ribA and trpF, GTP => THF (module M00840, complete in this genome)
1) GTP => 2,5-Diamino-6-(5-phospho-D-ribosylamino)pyrimidin-4(3H)-one. GTP + 4 H2O <=> Formate + 2,5-Diamino-6-(5-phospho-D-ribosylamino)pyrimidin-4(3H)-one + 2 Orthophosphate (R00425, EC 3.5.4.25). Catalysed by 3,4-dihydroxy 2-butanone 4-phosphate synthase / GTP cyclohydrolase II: L2BAMS5_00772.
2) 2,5-Diamino-6-(5-phospho-D-ribosylamino)pyrimidin-4(3H)-one => Dihydroneopterin phosphate. 2,5-Diamino-6-(5-phospho-D-ribosylamino)pyrimidin-4(3H)-one <=> Dihydroneopterin phosphate + H2O (R11072, EC 4.2.1.160). Catalysed by 2,5-diamino-6-(5-phospho-D-ribosylamino)pyrimidin-4(3H)-one isomerase/dehydratase: L2BAMS5_00337.
3) Dihydroneopterin phosphate => 7,8-Dihydroneopterin. Reaction R04621. No gene is listed for this step.
4) 7,8-Dihydroneopterin => 6-(Hydroxymethyl)-7,8-dihydropterin. 7,8-Dihydroneopterin <=> Glycolaldehyde + 6-(Hydroxymethyl)-7,8-dihydropterin (R03504, EC 4.1.2.25). Catalysed by 7,8-dihydroneopterin aldolase/epimerase/oxygenase: L2BAMS5_00645.
5) 6-(Hydroxymethyl)-7,8-dihydropterin => 6-Hydroxymethyl-7,8-dihydropterin diphosphate. ATP + 6-(Hydroxymethyl)-7,8-dihydropterin <=> AMP + 6-Hydroxymethyl-7,8-dihydropterin diphosphate (R03503, EC 2.7.6.3). Catalysed by 2-amino-4-hydroxy-6-hydroxymethyldihydropteridine diphosphokinase / dihydropteroate synthase: L2BAMS5_00644.
6) From the product of step 4: 6-(Hydroxymethyl)-7,8-dihydropterin => Dihydropteroate. 6-(Hydroxymethyl)-7,8-dihydropterin + 4-Aminobenzoate <=> Dihydropteroate + H2O (R03066, EC 2.5.1.15). Catalysed by 2-amino-4-hydroxy-6-hydroxymethyldihydropteridine diphosphokinase / dihydropteroate synthase: L2BAMS5_00644.
7) From the product of step 5: 6-Hydroxymethyl-7,8-dihydropterin diphosphate => Dihydropteroate. 6-Hydroxymethyl-7,8-dihydropterin diphosphate + 4-Aminobenzoate <=> Diphosphate + Dihydropteroate (R03067, EC 2.5.1.15). Catalysed by 2-amino-4-hydroxy-6-hydroxymethyldihydropteridine diphosphokinase / dihydropteroate synthase: L2BAMS5_00644.
8) Dihydropteroate => Dihydrofolate. ATP + Dihydropteroate + L-Glutamate <=> ADP + Orthophosphate + Dihydrofolate (R02237, EC 6.3.2.12, 6.3.2.17). Catalysed by dihydrofolate synthase / folylpolyglutamate synthase: L2BAMS5_00642.
9) Dihydrofolate <=> Tetrahydrofolate. Tetrahydrofolate + NAD+ <=> Dihydrofolate + NADH + H+ (R00936, EC 1.5.1.3). Catalysed by dihydrofolate reductase: L2BAMS5_00643. Alternatively: Tetrahydrofolate + NADP+ <=> Dihydrofolate + NADPH + H+ (R00939, EC 1.5.1.3). Catalysed by dihydrofolate reductase: L2BAMS5_00643.

## Further reactions
* 7,8-Dihydroneopterin => 7,8-Dihydroxanthopterin. 7,8-Dihydroneopterin + Oxygen <=> 7,8-Dihydroxanthopterin + Formate + Glycolaldehyde (R11037, EC 1.13.11.81). Catalysed by 7,8-dihydroneopterin aldolase/epimerase/oxygenase: L2BAMS5_00645.
* 7,8-Dihydroneopterin <=> 7,8-Dihydromonapterin (R11073, EC 5.1.99.8). Catalysed by 7,8-dihydroneopterin aldolase/epimerase/oxygenase: L2BAMS5_00645.
* Dihydrofolate <=> Folate. Dihydrofolate + NAD+ <=> Folate + NADH + H+ (R02235, EC 1.5.1.3). Catalysed by dihydrofolate reductase: L2BAMS5_00643.
* Folate => Tetrahydrofolate. Tetrahydrofolate + 2 NAD+ <=> Folate + 2 NADH + 2 H+ (R00937, EC 1.5.1.3). Catalysed by dihydrofolate reductase: L2BAMS5_00643.
* Tetrahydrofolate <=> THF-L-glutamate. ATP + Tetrahydrofolate + L-Glutamate <=> ADP + Orthophosphate + THF-L-glutamate (R00942, EC 6.3.2.17). Catalysed by dihydrofolate synthase / folylpolyglutamate synthase: L2BAMS5_00642.
* Folate => Tetrahydrofolate. Tetrahydrofolate + 2 NADP+ <=> Folate + 2 NADPH + 2 H+ (R00940, EC 1.5.1.3). Catalysed by dihydrofolate reductase: L2BAMS5_00643.
* Dihydrofolate <=> Folate. Dihydrofolate + NADP+ <=> Folate + NADPH + H+ (R02236, EC 1.5.1.3). Catalysed by dihydrofolate reductase: L2BAMS5_00643.
* 7,8-Dihydrobiopterin => Tetrahydrobiopterin. Tetrahydrobiopterin + NADP+ <=> 7,8-Dihydrobiopterin + NADPH + H+ (R11765, EC 1.5.1.3). Catalysed by dihydrofolate reductase: L2BAMS5_00643.
* THF-polyglutamate <=> THF-polyglutamate. ATP + THF-polyglutamate(n) + L-Glutamate <=> ADP + Orthophosphate + THF-polyglutamate(n+1) (R04241, EC 6.3.2.17). Catalysed by dihydrofolate synthase / folylpolyglutamate synthase: L2BAMS5_00642.

## Modules complete in this genome
* Tetrahydrofolate biosynthesis, mediated by ribA and trpF, GTP => THF (M00840)
